pairedModel_B2R09_Kbase.sbml_5D01_Kbase (ashi198/FBA_analysis): Reactions with no subsystem (part 8 of 9)
Organism: an organism or community that the file does not name
2074 reactions.

reaction | equation | compartment | EC | gene rule | PMID
S Malate NADP plus oxidoreductaseoxaloacetate decarboxylating | NADP + L Malate => Pyruvate + CO2 + NADPH | cytosol_0 | - | - | -
S ureidoglycolate urea lyase glyoxylate forming | Ureidoglycolate <=> Urea + Glyoxalate | cytosol_0 | - | - | -
RXN 13329c | NH3 + Glyoxalate => H2O + Iminoglycine | cytosol_0 | - | - | -
RXN 8961c | 2R 3S beta methylmalyl CoA <=> Propionyl CoA + Glyoxalate | cytosol_0 | - | - | -
propanoyl CoA phosphate propanoyltransferase | Phosphate + Propionyl CoA <=> CoA + Propionyl phosphate | cytosol_0 | - | - | -
2 Methyl 3 oxopropanoate NAD plus oxidoreductase CoA propanoylating | CoA + NAD + 3 Oxo 2 methylpropanoate <=> NADH + CO2 + Propionyl CoA | cytosol_0 | - | - | -
Propanoyl CoA carbon dioxide ligase ADP forming | ATP + Propionyl CoA + H2CO3 => H plus + ADP + Phosphate + D methylmalonyl CoA | cytosol_0 | - | - | -
propanoyl CoA NADP plus 2 oxidoreductase | NADPH + Acrylyl CoA <=> NADP + Propionyl CoA | cytosol_0 | - | - | -
4 Guanidinobutanoate amidinohydrolase | H2O + 4 Guanidinobutanoate <=> Urea + GABA | cytosol_0 | - | - | -
Gly Try aminopeptidase | H2O + Gly Tyr <=> Glycine + L Tyrosine | cytosol_0 | - | - | -
RXN0 6983c | H2O + Gly Gln <=> Glycine + L Glutamine | cytosol_0 | - | - | -
Gly Cys aminopeptidase | H2O + Gly Cys <=> Glycine + L Cysteine | cytosol_0 | - | - | -
Gly Leu aminopeptidase | H2O + Gly Leu <=> Glycine + L Leucine | cytosol_0 | - | - | -
L cysteinylglycine dipeptidase | H2O + Cys Gly <=> Glycine + L Cysteine | cytosol_0 | - | - | -
5 Phospho D ribosylamine glycine ligase ADP forming | ATP + Glycine + 5 Phosphoribosylamine => H plus + ADP + Phosphate + GAR | cytosol_0 | - | - | -
L threonine acetaldehyde lyase glycine forming | L Threonine <=> Glycine + Acetaldehyde | cytosol_0 | - | - | -
L Allothreonine acetaldehyde lyase | L Allothreonine <=> Glycine + Acetaldehyde | cytosol_0 | - | - | -
methionyl aminopeptidase | H2O + gly asn L <=> Glycine + L Asparagine | cytosol_0 | - | - | -
glycine oxidase | Glycine + O2 => H2O2 + Iminoglycine | cytosol_0 | - | - | -
Acetaldehyde NADP plus oxidoreductase | H2O + NADP + Acetaldehyde => 2 H plus + NADPH + Acetate | cytosol_0 | - | - | -
L Cysteine hydrogen sulfide lyase deaminating pyruvate forming | H2O + L Cysteine => H plus + Pyruvate + NH3 + H2S | cytosol_0 | - | - | -
O3 acetyl L serine hydrogen sulfide 2 amino 2 carboxyethyltransferase | O Acetyl L serine + H2S => L Cysteine + Acetate | cytosol_0 | - | - | -
O4 succinyl L homoserine hydrogen sulfide S 3 amino 3 carboxypropyltransferase | H2S + O Succinyl L homoserine => Succinate + Homocysteine | cytosol_0 | - | - | -
Trimethylaminoacetate L homosysteine S methyltransferase | BET + Homocysteine => L Methionine + Dimethylglycine | cytosol_0 | - | - | -
O acetyl L homoserine hydrogen sulfide S 3 amino 3 carboxypropyltransferase | H2S + O Acetyl L homoserine => Acetate + Homocysteine | cytosol_0 | - | - | -
5 phosphoribosylamine diphosphate phospho alpha D ribosyltransferase glutamate amidating | PRPP + H2O + L Glutamine => PPi + H plus + L Glutamate + 5 Phosphoribosylamine | cytosol_0 | - | - | -
O Phospho 4 hydroxy L threonine 2 oxoglutarate aminotransferase | 2 Oxoglutarate + 4 Phosphonooxy threonine <=> L Glutamate + 2 Oxo 3 hydroxy 4 phosphobutanoate | cytosol_0 | - | - | -
R05225 | 4 ATP + 4 H2O + Adenosyl cobyrinate diamide + 4 L Glutamine => 4 H plus + 4 ADP + 4 Phosphate + 4 L Glutamate + Adenosylcobyric acid | cytosol_0 | - | - | -
adenosylcobyric acid R 1 aminopropan 2 ol ligase ADP forming | ATP + Adenosylcobyric acid + 1 Aminopropan 2 ol => H plus + ADP + Phosphate + Adenosyl cobinamide | cytosol_0 | - | - | -
R05221 | ATP + Adenosyl cobinamide => H plus + ADP + Adenosyl cobinamide phosphate | cytosol_0 | - | - | -
R05222 | GTP + Adenosyl cobinamide phosphate => PPi + H plus + Adenosylcobinamide GDP | cytosol_0 | - | - | -
R06558 | GTP + Adenosyl cobinamide => H plus + GDP + Adenosyl cobinamide phosphate | cytosol_0 | - | - | -
UTP L glutamine amido ligase ADP forming | ATP + H2O + UTP + L Glutamine => 2 H plus + ADP + Phosphate + L Glutamate + CTP | cytosol_0 | - | - | -
isohexadecanoyl phosphatidate cytidylyltransferase | CTP + 1 2 diisohexadecanoyl sn glycerol 3 phosphate => PPi + H plus + CDP 1 2 diisohexadecanoylglycerol | cytosol_0 | - | - | -
isohexadecanoyl CDPdiacylglycerol sn glycerol 3 phosphate 3 phosphatidyltransferase | CDP 1 2 diisohexadecanoylglycerol + Glycerol 3 phosphate <=> CMP + Diisohexadecanoylphosphatidylglycerophosphate | cytosol_0 | - | - | -
isohexadecanoyl Phosphatidylglycerophosphate phosphohydrolase | H2O + Diisohexadecanoylphosphatidylglycerophosphate => H plus + Phosphate + Diisohexadecanoylphosphatidylglycerol | cytosol_0 | - | - | -
CDP diacylglycerol synthetase n C14 1 | CTP + 1 2 ditetradec 7 enoyl sn glycerol 3 phosphate => PPi + H plus + CDP 1 2 ditetradec 7 enoylglycerol | cytosol_0 | - | - | -
Phosphatidylglycerol synthase n C14 1 | Glycerol 3 phosphate + CDP 1 2 ditetradec 7 enoylglycerol <=> CMP + Phosphatidylglycerophosphate ditetradec 7 enoyl | cytosol_0 | - | - | -
phosphatidylglycerol phosphate phosphatase periplasm n C14 1 | H2O + Phosphatidylglycerophosphate ditetradec 7 enoyl => H plus + Phosphate + Phosphatidylglycerol ditetradec 7 enoyl | cytosol_0 | - | - | -
Phosphatidylserine syntase n C14 1 | L Serine + CDP 1 2 ditetradec 7 enoylglycerol => 2 H plus + CMP + phosphatidylserine ditetradec 7 enoyl | cytosol_0 | - | - | -
isotetradecanoyl phosphatidate cytidylyltransferase | CTP + 1 2 diisotetradecanoyl sn glycerol 3 phosphate => PPi + H plus + CDP 1 2 diisotetradecanoylglycerol | cytosol_0 | - | - | -
isotetradecanoyl CDPdiacylglycerol serine O phosphatidyltransferase | L Serine + CDP 1 2 diisotetradecanoylglycerol => 2 H plus + CMP + Diisotetradecanoylphosphatidylserine | cytosol_0 | - | - | -
isotetradecanoyl CDPdiacylglycerol sn glycerol 3 phosphate 3 phosphatidyltransferase | Glycerol 3 phosphate + CDP 1 2 diisotetradecanoylglycerol <=> CMP + Diisotetradecanoylphosphatidylglycerophosphate | cytosol_0 | - | - | -
isotetradecanoyl Phosphatidylglycerophosphate phosphohydrolase | H2O + Diisotetradecanoylphosphatidylglycerophosphate => H plus + Phosphate + Diisotetradecanoylphosphatidylglycerol | cytosol_0 | - | - | -
CDP diacylglycerol synthetase n C12 0 | CTP + 1 2 didodecanoyl sn glycerol 3 phosphate => PPi + H plus + CDP 1 2 didodecanoylglycerol | cytosol_0 | - | - | -
Phosphatidylserine syntase n C12 0 | L Serine + CDP 1 2 didodecanoylglycerol => 2 H plus + CMP + phosphatidylserine didodecanoyl | cytosol_0 | - | - | -
Phosphatidylglycerol synthase n C12 0 | Glycerol 3 phosphate + CDP 1 2 didodecanoylglycerol <=> CMP + Phosphatidylglycerophosphate didodecanoyl | cytosol_0 | - | - | -
phosphatidylglycerol phosphate phosphatase periplasm n C14 0 | H2O + Phosphatidylglycerophosphate didodecanoyl => H plus + Phosphate + Phosphatidylglycerol didodecanoyl | cytosol_0 | - | - | -
anteisopentadecanoyl phosphatidate cytidylyltransferase | CTP + 1 2 dianteisopentadecanoyl sn glycerol 3 phosphate => PPi + H plus + CDP 1 2 dianteisopentadecanoylglycerol | cytosol_0 | - | - | -
anteisopentadecanoyl CDPdiacylglycerol serine O phosphatidyltransferase | L Serine + CDP 1 2 dianteisopentadecanoylglycerol => 2 H plus + CMP + Dianteisopentadecanoylphosphatidylserine | cytosol_0 | - | - | -
anteisopentadecanoyl CDPdiacylglycerol sn glycerol 3 phosphate 3 phosphatidyltransferase | Glycerol 3 phosphate + CDP 1 2 dianteisopentadecanoylglycerol <=> CMP + Dianteisopentadecanoylphosphatidylglycerophosphate | cytosol_0 | - | - | -
anteisopentadecanoyl Phosphatidylglycerophosphate phosphohydrolase | H2O + Dianteisopentadecanoylphosphatidylglycerophosphate => H plus + Phosphate + Dianteisopentadecanoylphosphatidylglycerol | cytosol_0 | - | - | -
anteisoheptadecanoyl phosphatidate cytidylyltransferase | CTP + 1 2 dianteisoheptadecanoyl sn glycerol 3 phosphate => PPi + H plus + CDP 1 2 dianteisoheptadecanoylglycerol | cytosol_0 | - | - | -
anteisoheptadecanoyl CDPdiacylglycerol serine O phosphatidyltransferase | L Serine + CDP 1 2 dianteisoheptadecanoylglycerol => 2 H plus + CMP + Dianteisoheptadecanoylphosphatidylserine | cytosol_0 | - | - | -
anteisoheptadecanoyl CDPdiacylglycerol sn glycerol 3 phosphate 3 phosphatidyltransferase | Glycerol 3 phosphate + CDP 1 2 dianteisoheptadecanoylglycerol <=> CMP + Dianteisoheptadecanoylphosphatidylglycerophosphate | cytosol_0 | - | - | -
anteisoheptadecanoyl Phosphatidylglycerophosphate phosphohydrolase | H2O + Dianteisoheptadecanoylphosphatidylglycerophosphate => H plus + Phosphate + Dianteisoheptadecanoylphosphatidylglycerol | cytosol_0 | - | - | -
CTP 2 C Methyl D erythritol 4 phosphate cytidylyltransferase | CTP + 2 C methyl D erythritol4 phosphate => PPi + 4 cytidine5 diphospho 2 C methyl D erythritol | cytosol_0 | - | - | -
ATP 4 Cytidine 5 diphospho 2 C methyl D erythritol 2 phosphotransferase | ATP + 4 cytidine5 diphospho 2 C methyl D erythritol => H plus + ADP + 2 phospho 4 cytidine5 diphospho 2 C methyl D erythritol | cytosol_0 | - | - | -
isopentadecanoyl phosphatidate cytidylyltransferase | CTP + 1 2 diisopentadecanoyl sn glycerol 3 phosphate => PPi + H plus + CDP 1 2 diisopentadecanoylglycerol | cytosol_0 | - | - | -
isopentadecanoyl CDPdiacylglycerol sn glycerol 3 phosphate 3 phosphatidyltransferase | Glycerol 3 phosphate + CDP 1 2 diisopentadecanoylglycerol <=> CMP + Diisopentadecanoylphosphatidylglycerophosphate | cytosol_0 | - | - | -
isopentadecanoyl Phosphatidylglycerophosphate phosphohydrolase | H2O + Diisopentadecanoylphosphatidylglycerophosphate => H plus + Phosphate + Diisopentadecanoylphosphatidylglycerol | cytosol_0 | - | - | -
isopentadecanoyl CDPdiacylglycerol serine O phosphatidyltransferase | L Serine + CDP 1 2 diisopentadecanoylglycerol => 2 H plus + CMP + Diisopentadecanoylphosphatidylserine | cytosol_0 | - | - | -
isoheptadecanoyl phosphatidate cytidylyltransferase | CTP + 1 2 diisoheptadecanoyl sn glycerol 3 phosphate => PPi + H plus + CDP 1 2 diisoheptadecanoylglycerol | cytosol_0 | - | - | -
isoheptadecanoyl CDPdiacylglycerol serine O phosphatidyltransferase | L Serine + CDP 1 2 diisoheptadecanoylglycerol => 2 H plus + CMP + Diisoheptadecanoylphosphatidylserine | cytosol_0 | - | - | -
isoheptadecanoyl CDPdiacylglycerol sn glycerol 3 phosphate 3 phosphatidyltransferase | Glycerol 3 phosphate + CDP 1 2 diisoheptadecanoylglycerol <=> CMP + Diisoheptadecanoylphosphatidylglycerophosphate | cytosol_0 | - | - | -
isoheptadecanoyl Phosphatidylglycerophosphate phosphohydrolase | H2O + Diisoheptadecanoylphosphatidylglycerophosphate => H plus + Phosphate + Diisoheptadecanoylphosphatidylglycerol | cytosol_0 | - | - | -
CTP diphosphohydrolase diphosphate forming | H2O + CTP => PPi + 2 H plus + CMP | cytosol_0 | - | - | -
2 Deoxyuridine 5 triphosphate oxydized thioredoxin 2 oxidoreductase | CTP + trdrd => H2O + dCTP + trdox | cytosol_0 | - | - | -
peptide methionine thioredoxin disulfide S oxidoreductase | H2O + trdox + Peptide L methionine <=> trdrd + Peptide L methionine R S oxide | cytosol_0 | - | - | -
2 Deoxyguanosine 5 diphosphate oxidized thioredoxin 2 oxidoreductase | trdrd + GDP => H2O + trdox + dGDP | cytosol_0 | - | - | -
hydrogen peroxide reductase thioredoxin | H2O2 + trdrd => 2 H2O + trdox | cytosol_0 | - | - | -
2 Deoxyadenosine 5 diphosphate oxidized thioredoxin 2 oxidoreductase | ADP + trdrd => H2O + trdox + dADP | cytosol_0 | - | - | -
ATP dADP phosphotransferase | ATP + dADP <=> ADP + dATP | cytosol_0 | - | - | -
L Glutamine amidohydrolase | H2O + L Glutamine => L Glutamate + NH3 | cytosol_0 | - | - | -
hydrogen carbonate L glutamine amido ligase ADP forming carbamate phosphorylating | 2 ATP + H2O + H2CO3 + L Glutamine => 2 H plus + 2 ADP + Phosphate + L Glutamate + Carbamoylphosphate | cytosol_0 | - | - | -
carbamoyl phosphate L aspartate carbamoyltransferase | L Aspartate + Carbamoylphosphate => H plus + Phosphate + N Carbamoyl L aspartate | cytosol_0 | - | - | -
Carbamoyl phosphate L ornithine carbamoyltransferase | Ornithine + Carbamoylphosphate => H plus + Phosphate + Citrulline | cytosol_0 | - | - | -
L Citrulline L aspartate ligase AMP forming | ATP + L Aspartate + Citrulline => PPi + 2 H plus + AMP + L Argininosuccinate | cytosol_0 | - | - | -
5 Phosphoribosylformylglycinamide L glutamine amido ligase ADP forming | ATP + H2O + L Glutamine + N Formyl GAR => H plus + ADP + Phosphate + L Glutamate + 5 Phosphoribosylformylglycinamidine | cytosol_0 | - | - | -
2 Formamido N1 5 phosphoribosylacetamidine cyclo ligase ADP forming | ATP + 5 Phosphoribosylformylglycinamidine => H plus + ADP + Phosphate + AIR | cytosol_0 | - | - | -
5 amino 1 5 phospho D ribosylimidazole carbon dioxide ligase ADP forming | ATP + H2CO3 + AIR => H plus + ADP + Phosphate + 5 phosphoribosyl 5 carboxyaminoimidazole | cytosol_0 | - | - | -
5 carboxyamino 1 5 phospho D ribosylimidazole carboxymutase | 5 phosphoribosyl 5 carboxyaminoimidazole <=> 5 Phosphoribosyl 4 carboxy 5 aminoimidazole | cytosol_0 | - | - | -
1 5 Phosphoribosyl 5 amino 4 carboxyimidazole L aspartate ligase ADP forming | ATP + L Aspartate + 5 Phosphoribosyl 4 carboxy 5 aminoimidazole => H plus + ADP + Phosphate + SAICAR | cytosol_0 | - | - | -
L Aspartic acid oxygen oxidoreductase deaminating | H2O + L Aspartate + O2 => Oxaloacetate + NH3 + H2O2 | cytosol_0 | - | - | -
ATP L aspartate 4 phosphotransferase | ATP + L Aspartate <=> ADP + 4 Phospho L aspartate | cytosol_0 | - | - | -
IMP L aspartate ligase GDP forming | IMP + L Aspartate + GTP => 2 H plus + Phosphate + Adenylosuccinate + GDP | cytosol_0 | - | - | -
L aspartate oxygen oxidoreductase | L Aspartate + O2 => H plus + H2O2 + Iminoaspartate | cytosol_0 | - | - | -
rxn45996 | H2O + 8S 3 8 cyclo 7 8 dihydroguanosine 5 triphosphate <=> PPi + Precursor Z | cytosol_0 | - | - | -
thiocarboxylated molybdopterin synthase cyclic pyranopterin monophosphate sulfurtransferase | Molybdopterin + 2 MPT Synthases => H2O + Precursor Z + 2 Thiocarboxylated MPT synthases | cytosol_0 | - | - | -
acetyl phosphate sulfite S acetyltransferase acyl phosphate hydrolysing 2 oxoethyl forming | Phosphate + Sulfoacetaldehyde <=> Sulfite + Acetylphosphate | cytosol_0 | - | - | -
Glycerophosphodiester phosphodiesterase | H2O + Glycerophosphoglycerol => H plus + Glycerol 3 phosphate + Glycerol | cytosol_0 | - | - | -
sn glycerol 3 phosphate ubiquinone 8 oxidoreductase | Ubiquinone 8 + Glycerol 3 phosphate => Ubiquinol 8 + Glycerone phosphate | cytosol_0 | - | - | -
Phosphatidylglycerol synthase n C16 0 | Glycerol 3 phosphate + CDP 1 2 dihexadecanoylglycerol <=> CMP + Phosphatidylglycerophosphate dihexadecanoyl | cytosol_0 | - | - | -
phosphatidylglycerol phosphate phosphatase periplasm n C16 0 | H2O + Phosphatidylglycerophosphate dihexadecanoyl => H plus + Phosphate + Phosphatidylglycerol dihexadecanoyl | cytosol_0 | - | - | -
Phosphatidylglycerol synthase n C18 1 | Glycerol 3 phosphate + CDP 1 2 dioctadec 11 enoylglycerol <=> CMP + Phosphatidylglycerophosphate dioctadec 11 enoyl | cytosol_0 | - | - | -
phosphatidylglycerol phosphate phosphatase periplasm n C18 1 | H2O + Phosphatidylglycerophosphate dioctadec 11 enoyl => H plus + Phosphate + Phosphatidylglycerol dioctadec 11 enoyl | cytosol_0 | - | - | -
glycerol 3 phosphate acyltransferase C12 0 | Glycerol 3 phosphate + Dodecanoyl ACP => ACP + 1 dodecanoyl sn glycerol 3 phosphate | cytosol_0 | - | - | -
Phosphatidylglycerol synthase n C18 0 | Glycerol 3 phosphate + CDP 1 2 dioctadecanoylglycerol <=> CMP + Phosphatidylglycerophosphate dioctadecanoyl | cytosol_0 | - | - | -
phosphatidylglycerol phosphate phosphatase periplasm n C18 0 | H2O + Phosphatidylglycerophosphate dioctadecanoyl => H plus + Phosphate + Phosphatidylglycerol dioctadecanoyl | cytosol_0 | - | - | -
stearoyl cardiolipin synthase | 2 Phosphatidylglycerol dioctadecanoyl => Glycerol + Stearoylcardiolipin B subtilis | cytosol_0 | - | - | -
ATP glycerol 3 phosphotransferase | ATP + Glycerol => H plus + ADP + Glycerol 3 phosphate | cytosol_0 | - | - | -
Phosphatidylglycerol synthase n C14 0 | Glycerol 3 phosphate + CDP 1 2 ditetradecanoylglycerol <=> CMP + Phosphatidylglycerophosphate ditetradecanoyl | cytosol_0 | - | - | -
phosphatidylglycerol phosphate phosphatase periplasm n C14 0 | H2O + Phosphatidylglycerophosphate ditetradecanoyl => H plus + Phosphate + Phosphatidylglycerol ditetradecanoyl | cytosol_0 | - | - | -
Phosphatidylglycerol synthase n C16 1 | Glycerol 3 phosphate + CDP 1 2 dihexadec 9 enoylglycerol <=> CMP + Phosphatidylglycerophosphate dihexadec 9 enoyl | cytosol_0 | - | - | -
phosphatidylglycerol phosphate phosphatase periplasm n C16 1 | H2O + Phosphatidylglycerophosphate dihexadec 9 enoyl => H plus + Phosphate + Phosphatidylglycerol dihexadec 9 enoyl | cytosol_0 | - | - | -
fatty acid CoA ligase hexadecenoate peroxisomal | ATP + CoA + hexadecenoate => PPi + AMP + Hexadecenoyl CoA | cytosol_0 | - | - | -
2 Isopropylmalate hydro lyase | 2 Isopropylmalate <=> H2O + 2 Isopropylmaleate | cytosol_0 | - | - | -
3 Isopropylmalate hydro lyase | 3 Isopropylmalate <=> H2O + 2 Isopropylmaleate | cytosol_0 | - | - | -
5 10 Methylenetetrahydrofolate 3 methyl 2 oxobutanoate hydroxymethyltransferase | H2O + 3 Methyl 2 oxobutanoate + 5 10 Methylenetetrahydrofolate <=> Tetrahydrofolate + 2 Dehydropantoate | cytosol_0 | - | - | -
10 Formyltetrahydrofolate 5 phosphoribosyl 5 amino 4 imidazolecarboxamide formyltransferase | 10 Formyltetrahydrofolate + AICAR <=> Tetrahydrofolate + FAICAR | cytosol_0 | - | - | -
IMP 1 2 hydrolase decyclizing | IMP + H2O <=> FAICAR | cytosol_0 | - | - | -
decenoyl acyl carrier protein delta2 trans delta3 cis isomerase | 2E Decenoyl acp <=> cis 3 Decenoyl acyl carrier protein | cytosol_0 | - | - | -
dTTP alpha D glucose 1 phosphate thymidylyltransferase | TTP + Glucose 1 phosphate => PPi + dTDPglucose | cytosol_0 | - | - | -
dTDPglucose 4 6 hydro lyase | dTDPglucose => H2O + dTDP 4 oxo 6 deoxy D glucose | cytosol_0 | - | - | -
dTDP 4 dehydro 6 deoxy D glucose 3 5 epimerase | dTDP 4 oxo 6 deoxy D glucose <=> dTDP 4 oxo L rhamnose | cytosol_0 | - | - | -
RXN0 5107c | H2O + TTP => PPi + 2 H plus + dTMP | cytosol_0 | - | - | -
Thymidylate 5 phosphohydrolase | H2O + dTMP => Phosphate + Thymidine | cytosol_0 | - | - | -
ATP thymidine 5 phosphotransferase | ATP + Thymidine => H plus + ADP + dTMP | cytosol_0 | - | - | -
fatty acid CoA ligase octadecenoate | ATP + CoA + octadecenoate => PPi + AMP + Octadecenoyl CoA | cytosol_0 | - | - | -
L serine hydro lyase adding indole L tryptophan forming | L Serine + indol => H2O + L Tryptophan | cytosol_0 | - | - | -
L serine hydro lyase adding 1 C indol 3 ylglycerol 3 phosphate L tryptophan and glyceraldehyde 3 phosphate forming | L Serine + Indoleglycerol phosphate => H2O + Glyceraldehyde3 phosphate + L Tryptophan | cytosol_0 | - | - | -
p cumic alcohol NAD plus oxidoreductase | H2O + NAD + Betaine aldehyde => 2 H plus + NADH + BET | cytosol_0 | - | - | -
p Cumic alcohol NADP plus oxidoreductase | H2O + NADP + Betaine aldehyde => 2 H plus + NADPH + BET | cytosol_0 | - | - | -
Adenosine phosphate alpha D ribosyltransferase | Phosphate + Adenosine <=> Ribose 1 phosphate + Adenine | cytosol_0 | - | - | -
Xanthosine orthophosphate ribosyltransferase | Phosphate + Xanthosine <=> Ribose 1 phosphate + XAN | cytosol_0 | - | - | -
XMP pyrophosphate phosphoribosyltransferase | PRPP + XAN => PPi + H plus + XMP | cytosol_0 | - | - | -
Xanthosine 5 phosphate phosphohydrolase | H2O + XMP => Phosphate + Xanthosine | cytosol_0 | - | - | -
deoxyuridine orthophosphate 2 deoxy D ribosyltransferase | Phosphate + Deoxyuridine <=> Uracil + deoxyribose 1 phosphate | cytosol_0 | - | - | -
UMP diphosphate phospho alpha D ribosyltransferase | PRPP + Uracil => PPi + H plus + UMP | cytosol_0 | - | - | -
murein D D carboxypeptidase murein5px4p periplasm | H2O + two disacharide linked murein units pentapeptide crosslinked tetrapeptide A2pm D ala middle of chain <=> two disacharide linked murein units tetrapeptide corsslinked tetrapeptide A2pm D ala middle of chain + D Alanine | cytosol_0 | - | - | -
murein D D endopeptidase murein4px4p periplasm | H2O + two disacharide linked murein units tetrapeptide corsslinked tetrapeptide A2pm D ala middle of chain <=> two linked disacharide tetrapeptide murein units uncrosslinked middle of chain | cytosol_0 | - | - | -
RXN0 6978c | H2O + Ala His <=> L Alanine + L Histidine | cytosol_0 | - | - | -
L histidine ammonia lyase urocanate forming | L Histidine => NH3 + Urocanate | cytosol_0 | - | - | -
acyl coenzyme A ligase | ATP + CoA + ocdca => PPi + H plus + AMP + strcoa | cytosol_0 | - | - | -
L serine ammonia lyase | L Serine => Pyruvate + NH3 | cytosol_0 | - | - | -
Phosphatidylserine syntase n C14 0 | L Serine + CDP 1 2 ditetradecanoylglycerol => 2 H plus + CMP + phosphatidylserine ditetradecanoyl | cytosol_0 | - | - | -
Phosphatidylserine syntase n C16 1 | L Serine + CDP 1 2 dihexadec 9 enoylglycerol => 2 H plus + CMP + phosphatidylserine dihexadec 9 enoyl | cytosol_0 | - | - | -
Phosphatidylserine syntase n C18 0 | L Serine + CDP 1 2 dioctadecanoylglycerol => 2 H plus + CMP + phosphatidylserine dioctadecanoyl | cytosol_0 | - | - | -
Phosphatidylserine syntase n C18 1 | L Serine + CDP 1 2 dioctadec 11 enoylglycerol => 2 H plus + CMP + phosphatidylserine dioctadec 11 enoyl | cytosol_0 | - | - | -
Phosphatidylserine syntase n C16 0 | L Serine + CDP 1 2 dihexadecanoylglycerol => 2 H plus + CMP + phosphatidylserine dihexadecanoyl | cytosol_0 | - | - | -
Geranyl diphosphate isopentenyl diphosphate geranyltrans transferase | Isopentenyldiphosphate + Geranyldiphosphate => PPi + H plus + Farnesyldiphosphate | cytosol_0 | - | - | -
2E 6E farnesyl diphosphate isopentenyl diphosphate farnesyltranstransferase adding 4 isopentenyl units | Farnesyldiphosphate + 4 Isopentenyldiphosphate => 4 PPi + 4 H plus + all trans Heptaprenyl diphosphate | cytosol_0 | - | - | -
R05611 | Isopentenyldiphosphate + all trans Heptaprenyl diphosphate => PPi + H plus + Farnesylfarnesylgeraniol | cytosol_0 | - | - | -
all trans octaprenyl diphosphate 4 hydroxybenzoate 3 octaprenyltransferase | 4 Hydroxybenzoate + Farnesylfarnesylgeraniol => PPi + H plus + 3 Octaprenyl 4 hydroxybenzoate | cytosol_0 | - | - | -
2E 6E farnesyl diphosphate isopentenyl diphosphate cistransferase adding 8 isopentenyl units | 7 Isopentenyldiphosphate + trans trans cis Geranylgeranyl diphosphate => 7 PPi + 7 H plus + Bactoprenyl diphosphate | cytosol_0 | - | - | -
Peptidoglycan subunit synthesis | Undecaprenyl diphospho N acetylmuramoyl N acetylglucosamine L ala D glu meso 2 6 diaminopimeloyl D ala D ala + Peptidoglycan polymer n 1 subunits <=> Bactoprenyl diphosphate + Peptidoglycan polymer n subunits | cytosol_0 | - | - | -
undecaprenyl diphosphate phosphohydrolase | H2O + Bactoprenyl diphosphate => 2 H plus + Phosphate + Undecaprenylphosphate | cytosol_0 | - | - | -
S Adenosyl L methionine 1 precorrin 6Y C5 15 methyltransferase C 12 decarboxylating | 2 S Adenosyl L methionine + Precorrin 6B => 2 H plus + CO2 + 2 S Adenosyl homocysteine + Precorrin 8 | cytosol_0 | - | - | -
5D01_Kbase.sbml_R_rxn03397_c0 | S Adenosyl L methionine + 2 Octaprenyl 6 methoxy 1 4 benzoquinone => H plus + S Adenosyl homocysteine + 2 Octaprenyl 3 methyl 6 methoxy 1 4 benzoquinone | cytosol_0 | - | - | -
sarcosine oxygen oxidoreductase demethylating | H2O + O2 + Sarcosine => Glycine + H2O2 + Formaldehyde | cytosol_0 | - | - | -
5 10 methylenetetrahydrofolate NADPH dUMP C methyltransferase | FADH2 + 5 10 Methylenetetrahydrofolate + dUMP => H plus + FAD + Tetrahydrofolate + dTMP | cytosol_0 | - | - | -
Uridine triphosphate pyrophosphohydrolase | H2O + UTP => PPi + 2 H plus + UMP | cytosol_0 | - | - | -
UTP ammonia ligase ADP forming | ATP + NH3 + UTP => 2 H plus + ADP + Phosphate + CTP | cytosol_0 | - | - | -
ATP UDP phosphotransferase | ATP + UDP <=> ADP + UTP | cytosol_0 | - | - | -
UDP 2 3 bis3R 3 hydroxymyristoyl alpha D glucosamine 2 3 bis3R 3 hydroxymyristoyl beta D glucosaminyl 1 phosphate phosphohydrolase | H2O + UDP 2 3 bis3 hydroxytetradecanoylglucosamine => 2 H plus + UMP + Lipid X | cytosol_0 | - | - | -
L threonine ammonia lyase 2 oxobutanoate forming | L Threonine => NH3 + 2 Oxobutyrate | cytosol_0 | - | - | -
2R 3S 3 methylmalate NAD plus oxidoreductase | NADH + CO2 + 2 Oxobutyrate <=> NAD + D erythro 3 Methylmalate | cytosol_0 | - | - | -
4 amino 4 deoxychorismate pyruvate lyase | ADC => ABEE + H plus + Pyruvate | cytosol_0 | - | - | -
2 amino 4 hydroxy 6 hydroxymethyl 7 8 dihydropteridine diphosphate 4 aminobenzoate 2 amino 4 hydroxydihydropteridine 6 methenyltransferase | ABEE + 2 Amino 4 hydroxy 6 hydroxymethyl 7 8 dihydropteridinediphosphate => PPi + H plus + Dihydropteroate | cytosol_0 | - | - | -
2 amino 4 hydroxy 6 hydroxymethyl 7 8 dihydropteridine 4 aminobenzoate 2 amino 4 hydroxydihydropteridine 6 methenyltransferase | ABEE + 6 hydroxymethyl dihydropterin <=> Dihydropteroate + H2O | cytosol_0 | - | - | -
4 Hydroxyphenylpyruvate oxygen oxidoreductase hydroxylating decarboxylating | O2 + p hydroxyphenylpyruvate => CO2 + Homogentisate | cytosol_0 | - | - | -
Homogentisate oxygen 1 2 oxidoreductase decyclizing | O2 + Homogentisate => H plus + 4 Maleylacetoacetate | cytosol_0 | - | - | -
Succinate semialdehyde NADP plus oxidoreductase | H2O + NADP + 4 Oxobutanoate => 2 H plus + NADPH + Succinate | cytosol_0 | - | - | -
D Glucosamine 1 phosphate 1 6 phosphomutase | D Glucosamine1 phosphate <=> D Glucosamine phosphate | cytosol_0 | - | - | -
dodecanoyl acyl carrier protein malonyl acyl carrier protein C acyltransferase decarboxylating | Malonyl acyl carrierprotein + Dodecanoyl ACP => CO2 + ACP + 3 oxotetradecanoyl acp | cytosol_0 | - | - | -
3R 3 Hydroxytetradecanoyl acyl carrier protein NADP plus oxidoreductase | NADP + HMA <=> NADPH + 3 oxotetradecanoyl acp | cytosol_0 | - | - | -
10 Formyltetrahydrofolate amidohydrolase | H2O + 10 Formyltetrahydrofolate => H plus + Formate + Tetrahydrofolate | cytosol_0 | - | - | -
Guanosine ribohydrolase | H2O + Guanosine <=> D Ribose + Guanine | cytosol_0 | - | - | -
R05146 | Dodecanoyl ACP + kdo2 lipid iva => ACP + Lauroyl KDO2 lipid IVA | cytosol_0 | - | - | -
1 5 phospho D ribosyl ATP diphosphate phospho alpha D ribosyl transferase | ATP + PRPP => PPi + H plus + Phosphoribosyl ATP | cytosol_0 | - | - | -
Phosphoribosyl ATP pyrophosphohydrolase | H2O + Phosphoribosyl ATP => PPi + 2 H plus + Phosphoribosyl AMP | cytosol_0 | - | - | -
1 5 phospho D ribosyl AMP 1 6 hydrolase | H2O + Phosphoribosyl AMP <=> phosphoribosylformiminoaicar phosphate | cytosol_0 | - | - | -
N 5 Phospho D ribosylanthranilate pyrophosphate phosphoribosyl transferase | PRPP + Anthranilate => PPi + H plus + N 5 phosphoribosyl anthranilate | cytosol_0 | - | - | -
N 5 Phospho beta D ribosylanthranilate ketol isomerase | N 5 phosphoribosyl anthranilate <=> 1 2 carboxyphenylamino 1 deoxyribulose 5 phosphate | cytosol_0 | - | - | -
nicotinic acid mononucleotide pyrophosphorylase | ATP + PRPP + H2O + Niacin => PPi + H plus + ADP + Phosphate + Nicotinate ribonucleotide | cytosol_0 | - | - | -
Nicotinamide D ribonucleotide amidohydrolase | H2O + Nicotinamide ribonucleotide <=> NH3 + Nicotinate ribonucleotide | cytosol_0 | - | - | -
ATP nicotinamide nucleotide adenylyltransferase | ATP + Nicotinate ribonucleotide <=> PPi + Deamido NAD | cytosol_0 | - | - | -
deamido NAD plus ammonia ligase AMP forming | ATP + NH3 + Deamido NAD => PPi + 2 H plus + AMP + NAD | cytosol_0 | - | - | -
Nicotinate D ribonucleotide diphosphate phosphoribosyltransferase | PPi + Nicotinate ribonucleotide <=> PRPP + Niacin | cytosol_0 | - | - | -
Chorismate pyruvatemutase | Chorismate => Prephenate | cytosol_0 | - | - | -
Prephenate NAD plus oxidoreductasedecarboxylating | NAD + Prephenate => NADH + CO2 + p hydroxyphenylpyruvate | cytosol_0 | - | - | -
Prephenate NADP plus oxidoreductasedecarboxylating | NADP + Prephenate => CO2 + NADPH + p hydroxyphenylpyruvate | cytosol_0 | - | - | -
chorismate pyruvate lyase amino accepting anthranilate forming | NH3 + Chorismate => H plus + H2O + Pyruvate + Anthranilate | cytosol_0 | - | - | -
chorismate pyruvate lyase 4 hydroxybenzoate forming | Chorismate => Pyruvate + 4 Hydroxybenzoate | cytosol_0 | - | - | -
solanesyl diphosphate 4 hydroxybenzoate nonaprenyltransferase | 4 Hydroxybenzoate + Solanesyl diphosphate => PPi + H plus + Nonaprenyl 4 hydroxybenzoate | cytosol_0 | - | - | -
chorismate hydroxymutase | Chorismate => Isochorismate | cytosol_0 | - | - | -
Isochorismate pyruvate hydrolase | H2O + Isochorismate => Pyruvate + 2 3 Dihydroxy 2 3 dihydrobenzoate | cytosol_0 | - | - | -
Pantoate beta alanine ligase AMP forming | ATP + beta Alanine + Pantoate => PPi + 2 H plus + AMP + PAN | cytosol_0 | - | - | -
ATP pantothenate 4 phosphotransferase | ATP + PAN => H plus + ADP + 4 phosphopantothenate | cytosol_0 | - | - | -
L Glutamate 5 semialdehyde NAD plus oxidoreductase | H2O + NAD + L Glutamate5 semialdehyde => 2 H plus + L Glutamate + NADH | cytosol_0 | - | - | -
L proline tRNAPro ligase AMP forming | ATP + L Proline + tRNAPro => PPi + 2 H plus + AMP + L Prolyl tRNAPro | cytosol_0 | - | - | -
proline oxidase | Ubiquinone 8 + L Proline => H plus + Ubiquinol 8 + 1 Pyrroline 5 carboxylate | cytosol_0 | - | - | -
ATP N acetyl L glutamate 5 phosphotransferase | ATP + N Acetyl L glutamate <=> ADP + n acetylglutamyl phosphate | cytosol_0 | - | - | -
Succinyl CoA L homoserine O succinyltransferase | Succinyl CoA + L Homoserine => CoA + O Succinyl L homoserine | cytosol_0 | - | - | -
Succinyl CoA 2 3 4 5 tetrahydropyridine 2 6 dicarboxylate N succinyltransferase | H2O + Succinyl CoA + tetrahydrodipicolinate => CoA + N Succinyl L 2 amino 6 oxopimelate | cytosol_0 | - | - | -
D arabinose 5 phosphate aldose ketose isomerase | D Arabinose5 phosphate <=> D Ribulose5 phosphate | cytosol_0 | - | - | -
D glucose 6 phosphate aldose ketose isomerase | D glucose 6 phosphate <=> D fructose 6 phosphate | cytosol_0 | - | - | -
D mannose 6 phosphate aldose ketose isomerase | D mannose 6 phosphate <=> D fructose 6 phosphate | cytosol_0 | - | - | -
acetyl CoA enzyme N6 dihydrolipoyllysine S acetyltransferase | CoA + S Acetyldihydrolipoamide => Acetyl CoA + Dihydrolipoamide | cytosol_0 | - | - | -
S 3 Hydroxybutanoyl CoA 3 epimerase | S 3 Hydroxybutyryl CoA <=> R 3 Hydroxybutanoyl CoA | cytosol_0 | - | - | -
ATP 2 dehydro 3 deoxy D gluconate 6 phosphotransferase | ATP + 2 keto 3 deoxygluconate => H plus + ADP + 2 Keto 3 deoxy 6 phosphogluconate | cytosol_0 | - | - | -
2 dehydro 3 deoxy D gluconate 6 phosphate D glyceraldehyde 3 phosphate lyase | 2 Keto 3 deoxy 6 phosphogluconate => Pyruvate + Glyceraldehyde3 phosphate | cytosol_0 | - | - | -
Malate NAD plus oxidoreductase decarboxylating | NAD + D Malate => Pyruvate + NADH + CO2 | cytosol_0 | - | - | -
NADPH NAD plus oxidoreductase | NAD + NADPH => NADH + NADP | cytosol_0 | - | - | -
isocitrate hydro lyase cis aconitate forming | Isocitrate <=> H2O + cis Aconitate | cytosol_0 | - | - | -
citrate hydro lyase cis aconitate forming | Citrate <=> H2O + cis Aconitate | cytosol_0 | - | - | -
FACOAL160ISO | ATP + CoA + fa6 => PPi + AMP + fa6coa | cytosol_0 | - | - | -
isohexadecanoyl 1 acylglycerol 3 phosphate O acyltransferase | fa6coa + 1 isohexadecanoyl sn glycerol 3 phosphate => H plus + CoA + 1 2 diisohexadecanoyl sn glycerol 3 phosphate | cytosol_0 | - | - | -
GDP mannose 4 6 hydro lyase GDP 4 dehydro 6 deoxy D mannose forming | GDP mannose => H2O + GDP 4 dehydro D rhamnose | cytosol_0 | - | - | -
ATP 2 deoxy 5 hydroxymethylcytidine 5 diphosphate phosphotransferase | ATP + 2 Deoxy 5 hydroxymethylcytidine 5 diphosphate => ADP + 2 Deoxy 5 hydroxymethylcytidine 5 triphosphate | cytosol_0 | - | - | -
2 Deoxycytidine 5 monophosphate phosphohydrolase | H2O + dCMP => Phosphate + Deoxycytidine | cytosol_0 | - | - | -
3R 3 Hydroxybutanoyl acyl carrier protein hydro lyase | R 3 Hydroxyoctanoyl acyl carrier protein <=> H2O + 2E Octenoyl acp | cytosol_0 | - | - | -
12 methyl 3 hydroxy tetra decanoyl ACP hydro lyase | 12 methyl 3 hydroxy tetra decanoyl ACP <=> H2O + 12 methyl trans tetra dec 2 enoyl ACP | cytosol_0 | - | - | -
diphosphate phosphohydrolase | PPi + H2O => H plus + 2 Phosphate | cytosol_0 | - | - | -
8 methyl 3 hydroxy decanoyl ACP hydro lyase | 8 methyl 3 hydroxy decanoyl ACP <=> H2O + 8 methyl trans dec 2 enoyl ACP | cytosol_0 | - | - | -
R01647 | 2 4 Dihydroxyhept 2 enedioate => Pyruvate + 4 Oxobutanoate | cytosol_0 | - | - | -
diacylglycerol kinase n C14 1 | ATP + 1 2 Diacyl sn glycerol ditetradec 7 enoyl => ADP + 1 2 ditetradec 7 enoyl sn glycerol 3 phosphate | cytosol_0 | - | - | -
XTP pyrophosphohydrolase | H2O + XTP => PPi + 2 H plus + XMP | cytosol_0 | - | - | -
anteisoheptadecanoyl Diacylglycerol kinase | ATP + 1 2 Dianteisoheptadecanoyl sn glycerol <=> ADP + 1 2 dianteisoheptadecanoyl sn glycerol 3 phosphate | cytosol_0 | - | - | -
3 Hydroxy L kynurenine hydrolase | H2O + 3 Hydroxy L kynurenine => H plus + L Alanine + 3 Hydroxyanthranilate | cytosol_0 | - | - | -
Pyridoxamine 5 phosphate oxygen oxidoreductase deaminating | H2O + O2 + Pyridoxamine phosphate => NH3 + H2O2 + Pyridoxal phosphate | cytosol_0 | - | - | -
5 methyl 3 hydroxy hexanoyl ACP hydro lyase | 5 methyl 3 hydroxy hexanoyl ACP <=> H2O + 5 methyl trans hex 2 enoyl ACP | cytosol_0 | - | - | -
ATP shikimate 3 phosphotransferase | ATP + Shikimate => H plus + ADP + 3 phosphoshikimate | cytosol_0 | - | - | -
guanosine 3 5 bisdiphosphate 3 diphosphohydrolase | H2O + Guanosine 3 5 bisdiphosphate => PPi + GDP | cytosol_0 | - | - | -
7 methyl 3 hydroxy octanoyl ACP hydro lyase | 7 methyl 3 hydroxy octanoyl ACP <=> H2O + 7 methyl trans oct 2 enoyl ACP | cytosol_0 | - | - | -
1D myo Inositol 1 phosphate phosphohydrolase | H2O + Inositol 1 phosphate => Phosphate + L Inositol | cytosol_0 | - | - | -
ATP D fructose 1 phosphate 6 phosphotransferase | ATP + D fructose 1 phosphate => H plus + ADP + D fructose 1 6 bisphosphate | cytosol_0 | - | - | -
D Fructose 1 6 bisphosphate 1 phosphohydrolase | H2O + D fructose 1 6 bisphosphate => Phosphate + D fructose 6 phosphate | cytosol_0 | - | - | -
L Histidinol phosphate phosphohydrolase | H2O + L histidinol phosphate => Phosphate + L Histidinol | cytosol_0 | - | - | -
ATP L selenomethione S adenosyltransferase | ATP + H2O + Selenomethionine => PPi + H plus + Phosphate + Se Adenosylselenomethionine | cytosol_0 | - | - | -